AGORA2 Enterococcus faecium 9731352 4, a genome-scale metabolic model of Enterococcus faecium 9731352 4: subsystems with one or two reactions

- 2-Hydroxymuconate <=> 4-Oxalocrotonate in the cytosol. 4-oxalocrotonate tautomerase (EC 5.3.2.6), encoded by SGE_RS06895.
- 2-Carboxy-2,5-dihydro-5-oxofuran-2-acetate + H+ => 5-Oxo-4,5-dihydrofuran-2-acetate + CO2 in the cytosol. 4-carboxymuconolactone decarboxylase (EC 4.1.1.44), encoded by SGE_RS07180.
Subsystem: Benzoate degradation

- (S)-2-Acetolactate + H+ => (R)-Acetoin + CO2 in the cytosol. acetolactate decarboxylase (EC 4.1.1.5), encoded by SGE_RS10895.
- (R)-Acetoin + CoA + NAD+ <=> Acetaldehyde + Acetyl-CoA + H+ + NADH in the cytosol. acetoin dehydrogenase complex (EC 2.3.1.190), no gene assigned.
Subsystem: Butanoate metabolism

- acyl carrier protein + Acetyl-CoA <=> Acetyl-ACP + CoA in the cytosol. Acetyl Coenzyme A Acp Transacylase (EC 2.3.1.38), encoded by SGE_RS06785 and SGE_RS06805.
- acyl carrier protein + Malonyl-CoA <=> CoA + Malonyl-[acyl-carrier protein] in the cytosol. Malonyl Coenzyme A-Acp Transacylase (EC 2.3.1.85), encoded by SGE_RS06795 or SGE_RS04895.
Subsystem: Fatty acid oxidation

- (2-Aminoethyl)phosphonate + Pyruvate => L-alanine + Phosphonoacetaldehyde in the cytosol. 2 aminoethylphosphonate pyruvate transaminase (EC 2.6.1.37), encoded by SGE_RS07585.
Subsystem: Phosphonate and phosphinate metabolism

- Holocarboxylase (biotin covalent bound to Lys residue of apoC) + ATP + Bicarbonate => ADP + Carboxybiotin-carboxyl-carrier protein + H+ + phosphate in the cytosol. biotin-carboxyl-carrier-protein:carbon-dioxide ligase (ADP-forming), encoded by SGE_RS06810 and SGE_RS06820 and unknown gene and SGE_RS15970.
Subsystem: Biotin metabolism

- Coproporphyrinogen III + 2 H+ + O2 => 2 CO2 + 2 H2O + Protoporphyrinogen IX in the cytosol. Coproporphyrinogen Oxidase (O2 Required) (EC 1.3.3.3), encoded by SGE_RS07755.
Subsystem: Heme synthesis

- dTTP + D-Glucose 1-phosphate + H+ => dTDP-glucose(2-) + Diphosphate in the cytosol. Glucose-1-Phosphate Thymidylyltransferase (EC 2.7.7.24), encoded by SGE_RS06500.
- dTDP-glucose(2-) => dTDP-4-dehydro-6-deoxy-alpha-D-glucose(2-) + H2O in the cytosol. DTDPglucose 4, 6-Dehydratase (EC 4.2.1.46), encoded by SGE_RS06570 or SGE_RS06510.
Subsystem: Nucleotide sugar metabolism

- L-Glutamate 5-semialdehyde => 1-Pyrroline-5-carboxylate + H2O + H+ in the cytosol. L-Glutamate 5-Semialdehyde Dehydratase (Spontaneous), no gene assigned.
- Carbamoyl phosphate + Ornithine <=> L-citrulline + H+ + phosphate in the cytosol. ornithine carbamoyltransferase (EC 2.1.3.3), encoded by 1157432.3.862_21.peg.
Subsystem: Urea cycle

- H2O + Lactulose => D-Fructose + D-Galactose in the cytosol. B-galactosidase (Lactulose), encoded by 1157432.3.952_13.peg or 1157432.3.953_14.peg.
Subsystem: Heparan sulfate degradation

- ATP + L-glutamate + tRNA (Glu) => AMP + L-Glutamyl-tRNA(Glu) + Diphosphate in the cytosol. Glutamyl-tRNA synthetase (EC 6.1.1.17), encoded by SGE_RS15660.
Subsystem: tRNA Charging

- CO2 + H2O <=> H+ + Bicarbonate in the cytosol. Carboxylic Acid Dissociation (EC 4.2.1.1), no gene assigned.
Subsystem: Miscellaneous

- H2O + selenomethionine <=> 2-Oxobutanoate + Methaneselenol + Ammonium in the cytosol. Cystathionine Gamma-Lyase (EC 4.4.1.1), encoded by 1157432.3.1998.peg.
Subsystem: Selenoamino acid metabolism

- H2O + Isochorismate => 2,3-Dihydro-2,3-dihydroxybenzoate + Pyruvate in the cytosol. isochorismatase (EC 3.3.2.1), encoded by SGE_RS12755 or SGE_RS08435.
Subsystem: Biosynthesis of siderophore group nonribosomal peptides

- Malonate + H+ => Acetate + CO2 in the cytosol. Malonate decarboxylase (EC 4.1.1.89), encoded by unknown genes and SGE_RS04900 and SGE_RS04910 and SGE_RS04915 and unknown gene and SGE_RS04905.
- H2O + Peptide-L-methionine + Oxidized thioredoxin <=> Peptide-L-methionine (R)-S-oxide + Reduced thioredoxin in the cytosol. Peptide-methionine thioredoxin-disulfide S-oxidoreductase, encoded by SGE_RS04085.
Subsystem: Others

- H2O + Phosphonoacetaldehyde => Acetaldehyde + phosphate in the cytosol. phosphonoacetaldehyde hydrolase (EC 3.11.1.1), encoded by SGE_RS07580.
Subsystem: Aminophosphonate metabolism

- H2O + Diphosphate => H+ + 2 phosphate in the cytosol. Inorganic Diphosphatase (EC 3.6.1.1), encoded by SGE_RS10110.
Subsystem: Oxidative phosphorylation

- ATP + Lipoate <=> lipoyl-AMP(1-) + Diphosphate in the cytosol. RE1944 (EC 2.3.1.65), encoded by SGE_RS06140.
Subsystem: Lipoate metabolism

- 2 H+ + 2 superoxide => Hydrogen peroxide + O2 in the cytosol. Superoxide Dismutase (EC 1.15.1.1), encoded by SGE_RS06665.
- Hydrogen peroxide + Reduced thioredoxin => 2 H2O + Oxidized thioredoxin in the cytosol. hydrogen peroxide reductase (thioredoxin) (EC 1.11.1.7), encoded by SGE_RS11830.
Subsystem: ROS detoxification

- dTDP-4-dehydro-6-deoxy-L-mannose(2-) + H+ + NADPH <=> dTDP-L-rhamnose + NADP+ in the cytosol. dTDP-4-dehydrorhamnose reductase, reversible (EC 1.1.1.133), encoded by SGE_RS06515.
Subsystem: Lipopolysaccharide biosynthesis

- H+ + NADPH + Oxidized thioredoxin <=> NADP+ + Reduced thioredoxin in the cytosol. Thioredoxin reductase (EC 1.8.1.9), encoded by SGE_RS14010 or SGE_RS11290.
Subsystem: Sulfur metabolism

- 2-Hydroxy-3-oxopropanoate + H+ + NADH => D-glycerate + NAD+ in the cytosol. tartronate semialdehyde reductase irreversible, encoded by SGE_RS06765.
- 2-Hydroxy-3-oxopropanoate + H+ + NADPH <=> D-glycerate + NADP+ in the cytosol. tartronate semialdehyde reductase, NADP (EC 1.1.1.60), encoded by SGE_RS06765.
Subsystem: Glyoxylate and dicarboxylate metabolism

- ATP + D-glycerate => 3-Phospho-D-glycerate + ADP + H+ in the cytosol. ATP:(R)-Glycerate 3-Phosphotransferase Ec:2.7.1.31, encoded by SGE_RS15895 or SGE_RS08090 or SGE_RS12240.
Subsystem: Unassigned